pcSecYeast_NG (edkerk/pcSecYeastSpecies): Reactions with no subsystem (part 30 of 121)
Organism: Saccharomyces cerevisiae S288C
21536 reactions and 874 genes.

6402. YER005W_GPImisfoldII
   YER005W_misf_G3 => YER005W_misf_G4  (endoplasmic reticulum)

6403. YER005W_Survaliancecplx formation of misfoled protein_Yos9p_Hrd3p_Hrd1p_Usa1p_Der1p
   YER005W_misf_G4 => YER005W_misf_G5  (endoplasmic reticulum)

6404. YER005W_cycle_accumulation
   YER005W_misf => YER005W_misf2  (endoplasmic reticulum)

6405. YER005W cycle accumulation sec acc kar2p complex
   160 H2O + 160 ATP + YER005W_misf2 => 160 H+ + 160 phosphate + 160 ADP + YER005W_misfolding_acc  (endoplasmic reticulum)

6406. YER005W ERAD sec Dsk2p Rad23p Uba1p complex
   YER005W_misf_G6 => YER005W_misfolding  (cytoplasm)

6407. YER005W_degradation_misfolding_c
   YER005W_misfolding => YER005W_subunit  (cytoplasm)

6408. r_YER005W_subunit_degradation
   819 H2O + 819 ATP + YER005W_subunit => 819 H+ + 819 phosphate + 33 L-glutamate + 14 L-methionine + 33 L-alanine + 24 L-glutamine + 819 ADP + 49 L-aspartate + 42 L-glycine + 35 L-arginine + 36 L-asparagine + 57 L-serine + 11 L-cysteine + 17 L-histidine + 40 L-isoleucine + 26 L-proline + 27 L-threonine + 11 L-tryptophan + 18 L-tyrosine + 57 L-leucine + 35 L-lysine + 45 L-phenylalanine + 21 L-valine  (cytoplasm)

6409. YER005W_COPII_TransM_ERGL1B_sec_Sec12p_Sar1p_Sec23p_Sec24p_Bet1p_Bos1p_complex Pre budding complex forming for soluble proteins
   H2O + GTP + YER005W => H+ + phosphate + GDP + YER005W_COP_coated  (endoplasmic reticulum)

6410. YER005W Mature
   YER005W => YER005W_mature  (Golgi)

6411. YER014W folding into m
   YER014W_peptide => YER014W_folding  (mitochondrion)

6412. YER014W Misfolding
   YER014W_folding => YER014W_misfolding  (mitochondrion)

6413. YER014W Misfolding
   YER014W_misfolding => YER014W_subunit  (mitochondrion)

6414. YER019W ERAD misfold sec Kar2p complex
   12 H2O + 12 ATP + YER019W => 12 H+ + 12 phosphate + 12 ADP + YER019W_misf  (endoplasmic reticulum)

6415. YER019W_ERAD2B
   YER019W_misf => YER019W_misf_G1  (endoplasmic reticulum)

6416. YER019W_ER no real function3
   YER019W_misf_G1 => YER019W_misf_G2  (endoplasmic reticulum)

6417. YER019W_ER no real function4
   YER019W_misf_G2 => YER019W_misf_G3  (endoplasmic reticulum)

6418. YER019W_GPImisfoldII
   YER019W_misf_G3 => YER019W_misf_G4  (endoplasmic reticulum)

6419. YER019W_Survaliancecplx formation of misfoled protein_Yos9p_Hrd3p_Hrd1p_Usa1p_Der1p
   YER019W_misf_G4 => YER019W_misf_G5  (endoplasmic reticulum)

6420. YER019W_cycle_accumulation
   YER019W_misf => YER019W_misf2  (endoplasmic reticulum)

6421. YER019W cycle accumulation sec acc kar2p complex
   120 H2O + 120 ATP + YER019W_misf2 => 120 H+ + 120 phosphate + 120 ADP + YER019W_misfolding_acc  (endoplasmic reticulum)

6422. YER019W ERAD sec Dsk2p Rad23p Uba1p complex
   YER019W_misf_G6 => YER019W_misfolding  (cytoplasm)

6423. YER019W_degradation_misfolding_c
   YER019W_misfolding => YER019W_subunit  (cytoplasm)

6424. r_YER019W_subunit_degradation
   620 H2O + 620 ATP + YER019W_subunit => 620 H+ + 620 phosphate + 25 L-glutamate + 7 L-methionine + 40 L-alanine + 20 L-glutamine + 620 ADP + 27 L-aspartate + 27 L-glycine + 29 L-arginine + 16 L-asparagine + 39 L-serine + 10 L-cysteine + 16 L-histidine + 32 L-isoleucine + 17 L-proline + 27 L-threonine + 10 L-tryptophan + 18 L-tyrosine + 50 L-leucine + 23 L-lysine + 21 L-phenylalanine + 24 L-valine  (cytoplasm)

6425. YER019W_COPII_TransM_ERGL1B_sec_Sec12p_Sar1p_Sec23p_Sec24p_Bet1p_Bos1p_complex Pre budding complex forming for soluble proteins
   H2O + GTP + YER019W => H+ + phosphate + GDP + YER019W_COP_coated  (endoplasmic reticulum)

6426. YER019W Mature
   YER019W => YER019W_mature  (Golgi)

6427. YER026C ERAD misfold sec Kar2p complex
   7 H2O + 7 ATP + YER026C => 7 H+ + 7 phosphate + 7 ADP + YER026C_misf  (endoplasmic reticulum)

6428. YER026C_ERAD2B
   YER026C_misf => YER026C_misf_G1  (endoplasmic reticulum)

6429. YER026C_ER no real function3
   YER026C_misf_G1 => YER026C_misf_G2  (endoplasmic reticulum)

6430. YER026C_ER no real function4
   YER026C_misf_G2 => YER026C_misf_G3  (endoplasmic reticulum)

6431. YER026C_GPImisfoldII
   YER026C_misf_G3 => YER026C_misf_G4  (endoplasmic reticulum)

6432. YER026C_Survaliancecplx formation of misfoled protein_Yos9p_Hrd3p_Hrd1p_Usa1p_Der1p
   YER026C_misf_G4 => YER026C_misf_G5  (endoplasmic reticulum)

6433. YER026C_cycle_accumulation
   YER026C_misf => YER026C_misf2  (endoplasmic reticulum)

6434. YER026C cycle accumulation sec acc kar2p complex
   70 H2O + 70 ATP + YER026C_misf2 => 70 H+ + 70 phosphate + 70 ADP + YER026C_misfolding_acc  (endoplasmic reticulum)

6435. YER026C ERAD sec Dsk2p Rad23p Uba1p complex
   YER026C_misf_G6 => YER026C_misfolding  (cytoplasm)

6436. YER026C_degradation_misfolding_c
   YER026C_misfolding => YER026C_subunit  (cytoplasm)

6437. r_YER026C_subunit_degradation
   358 H2O + 358 ATP + YER026C_subunit => 358 H+ + 358 phosphate + 11 L-glutamate + 12 L-methionine + 19 L-alanine + 7 L-glutamine + 358 ADP + 18 L-aspartate + 19 L-glycine + 14 L-arginine + 9 L-asparagine + 21 L-serine + 5 L-cysteine + 9 L-histidine + 19 L-isoleucine + 14 L-proline + 16 L-threonine + 6 L-tyrosine + 27 L-leucine + 9 L-lysine + 26 L-phenylalanine + 16 L-valine  (cytoplasm)

6438. YER026C_s_COPII_normal_ERGL1A_sec_Sec12p_Sar1p_Sec23p_Sec24p_Erv29p_Bet1p_Bos1p_complex Pre budding complex forming for soluble proteins
   H2O + GTP + YER026C => H+ + phosphate + GDP + YER026C_COP_coated  (endoplasmic reticulum)

6439. YER026C Mature
   YER026C => YER026C_mature  (Golgi)

6440. YER026C_mature_GLER3_final demand
   YER026C_mature => YER026C_folding  (endoplasmic reticulum)

6441. YER037W folding into n
   YER037W_peptide => YER037W_folding  (nucleus)

6442. YER037W Misfolding
   YER037W_folding => YER037W_misfolding  (nucleus)

6443. YER037W Misfolding
   YER037W_misfolding => YER037W_subunit  (nucleus)

6444. YER042W folding into n
   YER042W_peptide => YER042W_folding  (nucleus)

6445. YER042W Misfolding
   YER042W_folding => YER042W_misfolding  (nucleus)

6446. YER042W Misfolding
   YER042W_misfolding => YER042W_subunit  (nucleus)

6447. YER053C folding into m
   YER053C_peptide => YER053C_folding  (mitochondrion)

6448. YER053C Misfolding
   YER053C_folding => YER053C_misfolding  (mitochondrion)

6449. YER053C Misfolding
   YER053C_misfolding => YER053C_subunit  (mitochondrion)

6450. YER056C ERAD misfold sec Kar2p complex
   13 H2O + 13 ATP + YER056C => 13 H+ + 13 phosphate + 13 ADP + YER056C_misf  (endoplasmic reticulum)

6451. YER056C_ERAD2B
   YER056C_misf => YER056C_misf_G1  (endoplasmic reticulum)

6452. YER056C_ER no real function3
   YER056C_misf_G1 => YER056C_misf_G2  (endoplasmic reticulum)

6453. YER056C_ER no real function4
   YER056C_misf_G2 => YER056C_misf_G3  (endoplasmic reticulum)

6454. YER056C_GPImisfoldII
   YER056C_misf_G3 => YER056C_misf_G4  (endoplasmic reticulum)

6455. YER056C_Survaliancecplx formation of misfoled protein_Yos9p_Hrd3p_Hrd1p_Usa1p_Der1p
   YER056C_misf_G4 => YER056C_misf_G5  (endoplasmic reticulum)

6456. YER056C_cycle_accumulation
   YER056C_misf => YER056C_misf2  (endoplasmic reticulum)

6457. YER056C cycle accumulation sec acc kar2p complex
   130 H2O + 130 ATP + YER056C_misf2 => 130 H+ + 130 phosphate + 130 ADP + YER056C_misfolding_acc  (endoplasmic reticulum)

6458. YER056C ERAD sec Dsk2p Rad23p Uba1p complex
   YER056C_misf_G6 => YER056C_misfolding  (cytoplasm)

6459. YER056C_degradation_misfolding_c
   YER056C_misfolding => YER056C_subunit  (cytoplasm)

6460. r_YER056C_subunit_degradation
   692 H2O + 692 ATP + YER056C_subunit => 692 H+ + 692 phosphate + 24 L-glutamate + 17 L-methionine + 58 L-alanine + 10 L-glutamine + 692 ADP + 15 L-aspartate + 51 L-glycine + 11 L-arginine + 27 L-asparagine + 41 L-serine + 7 L-cysteine + 5 L-histidine + 45 L-isoleucine + 15 L-proline + 26 L-threonine + 15 L-tryptophan + 25 L-tyrosine + 46 L-leucine + 18 L-lysine + 39 L-phenylalanine + 39 L-valine  (cytoplasm)

6461. YER056C_COPII_TransM_ERGL1B_sec_Sec12p_Sar1p_Sec23p_Sec24p_Bet1p_Bos1p_complex Pre budding complex forming for soluble proteins
   H2O + GTP + YER056C => H+ + phosphate + GDP + YER056C_COP_coated  (endoplasmic reticulum)

6462. YER056C Mature
   YER056C => YER056C_mature  (Golgi)

6463. YER060W ERAD misfold sec Kar2p complex
   13 H2O + 13 ATP + YER060W => 13 H+ + 13 phosphate + 13 ADP + YER060W_misf  (endoplasmic reticulum)

6464. YER060W_ERAD2B
   YER060W_misf => YER060W_misf_G1  (endoplasmic reticulum)

6465. YER060W_ER no real function3
   YER060W_misf_G1 => YER060W_misf_G2  (endoplasmic reticulum)

6466. YER060W_ER no real function4
   YER060W_misf_G2 => YER060W_misf_G3  (endoplasmic reticulum)

6467. YER060W_GPImisfoldII
   YER060W_misf_G3 => YER060W_misf_G4  (endoplasmic reticulum)

6468. YER060W_Survaliancecplx formation of misfoled protein_Yos9p_Hrd3p_Hrd1p_Usa1p_Der1p
   YER060W_misf_G4 => YER060W_misf_G5  (endoplasmic reticulum)

6469. YER060W_cycle_accumulation
   YER060W_misf => YER060W_misf2  (endoplasmic reticulum)

6470. YER060W cycle accumulation sec acc kar2p complex
   130 H2O + 130 ATP + YER060W_misf2 => 130 H+ + 130 phosphate + 130 ADP + YER060W_misfolding_acc  (endoplasmic reticulum)

6471. YER060W ERAD sec Dsk2p Rad23p Uba1p complex
   YER060W_misf_G6 => YER060W_misfolding  (cytoplasm)

6472. YER060W_degradation_misfolding_c
   YER060W_misfolding => YER060W_subunit  (cytoplasm)

6473. r_YER060W_subunit_degradation
   686 H2O + 686 ATP + YER060W_subunit => 686 H+ + 686 phosphate + 22 L-glutamate + 15 L-methionine + 58 L-alanine + 9 L-glutamine + 686 ADP + 17 L-aspartate + 46 L-glycine + 15 L-arginine + 24 L-asparagine + 34 L-serine + 8 L-cysteine + 7 L-histidine + 43 L-isoleucine + 19 L-proline + 30 L-threonine + 14 L-tryptophan + 28 L-tyrosine + 47 L-leucine + 15 L-lysine + 37 L-phenylalanine + 41 L-valine  (cytoplasm)

6474. YER060W_COPII_TransM_ERGL1B_sec_Sec12p_Sar1p_Sec23p_Sec24p_Bet1p_Bos1p_complex Pre budding complex forming for soluble proteins
   H2O + GTP + YER060W => H+ + phosphate + GDP + YER060W_COP_coated  (endoplasmic reticulum)

6475. YER060W Mature
   YER060W => YER060W_mature  (Golgi)

6476. YER060W A ERAD misfold sec Kar2p complex
   13 H2O + 13 ATP + YER060W_A => 13 H+ + 13 phosphate + 13 ADP + YER060W_A_misf  (endoplasmic reticulum)

6477. YER060W_A_ERAD2B
   YER060W_A_misf => YER060W_A_misf_G1  (endoplasmic reticulum)

6478. YER060W_A_ER no real function3
   YER060W_A_misf_G1 => YER060W_A_misf_G2  (endoplasmic reticulum)

6479. YER060W_A_ER no real function4
   YER060W_A_misf_G2 => YER060W_A_misf_G3  (endoplasmic reticulum)

6480. YER060W A GPImisfoldII
   YER060W_A_misf_G3 => YER060W_A_misf_G4  (endoplasmic reticulum)

6481. YER060W_A_Survaliancecplx formation of misfoled protein_Yos9p_Hrd3p_Hrd1p_Usa1p_Der1p
   YER060W_A_misf_G4 => YER060W_A_misf_G5  (endoplasmic reticulum)

6482. YER060W_A_cycle_accumulation
   YER060W_A_misf => YER060W_A_misf2  (endoplasmic reticulum)

6483. YER060W A cycle accumulation sec acc kar2p complex
   130 H2O + 130 ATP + YER060W_A_misf2 => 130 H+ + 130 phosphate + 130 ADP + YER060W_A_misfolding_acc  (endoplasmic reticulum)

6484. YER060W A ERAD sec Dsk2p Rad23p Uba1p complex
   YER060W_A_misf_G6 => YER060W_A_misfolding  (cytoplasm)

6485. YER060W_A_degradation_misfolding_c
   YER060W_A_misfolding => YER060W_A_subunit  (cytoplasm)

6486. r_YER060W_A_subunit_degradation
   689 H2O + 689 ATP + YER060W_A_subunit => 689 H+ + 689 phosphate + 21 L-glutamate + 16 L-methionine + 62 L-alanine + 7 L-glutamine + 689 ADP + 18 L-aspartate + 54 L-glycine + 13 L-arginine + 27 L-asparagine + 37 L-serine + 9 L-cysteine + 5 L-histidine + 42 L-isoleucine + 17 L-proline + 23 L-threonine + 14 L-tryptophan + 25 L-tyrosine + 49 L-leucine + 16 L-lysine + 35 L-phenylalanine + 41 L-valine  (cytoplasm)

6487. YER060W_A_COPII_TransM_ERGL1B_sec_Sec12p_Sar1p_Sec23p_Sec24p_Bet1p_Bos1p_complex Pre budding complex forming for soluble proteins
   H2O + GTP + YER060W_A => H+ + phosphate + GDP + YER060W_A_COP_coated  (endoplasmic reticulum)

6488. YER060W_A Mature
   YER060W_A => YER060W_A_mature  (Golgi)

6489. YER061C folding into m
   YER061C_peptide => YER061C_folding  (mitochondrion)

6490. YER061C Misfolding
   YER061C_folding => YER061C_misfolding  (mitochondrion)

6491. YER061C Misfolding
   YER061C_misfolding => YER061C_subunit  (mitochondrion)

6492. YER069W folding into m
   YER069W_peptide => YER069W_folding  (mitochondrion)

6493. YER069W Misfolding
   YER069W_folding => YER069W_misfolding  (mitochondrion)

6494. YER069W Misfolding
   YER069W_misfolding => YER069W_subunit  (mitochondrion)

6495. YER070W_DSB_PDI_BIP_NEFS_complex Formation of folding complex with Kar2ATP and disulfide bond formation
   22.225 H2O + 22.225 ATP + YER070W => 22.225 H+ + 22.225 phosphate + 22.225 ADP + YER070W_Kar2ATPcplx  (endoplasmic reticulum)

6496. YER070W DSB ERAD sec Dsk2p Rad23p Uba1p complex
   YER070W_DSB_misf_G6 => YER070W_misfolding  (cytoplasm)

6497. YER070W_degradation_misfolding_c
   YER070W_misfolding => YER070W_subunit  (cytoplasm)

6498. r_YER070W_subunit_degradation
   1154 H2O + 1154 ATP + YER070W_subunit => 1154 H+ + 1154 phosphate + 58 L-glutamate + 28 L-methionine + 77 L-alanine + 32 L-glutamine + 1154 ADP + 50 L-aspartate + 50 L-glycine + 42 L-arginine + 43 L-asparagine + 64 L-serine + 14 L-cysteine + 17 L-histidine + 59 L-isoleucine + 43 L-proline + 58 L-threonine + 10 L-tryptophan + 43 L-tyrosine + 69 L-leucine + 53 L-lysine + 31 L-phenylalanine + 48 L-valine  (cytoplasm)

6499. YER070W_DSB Mature
   YER070W_DSB => YER070W_DSB_mature  (Golgi)

6500. YER073W folding into m
   YER073W_peptide => YER073W_folding  (mitochondrion)

6501. YER073W Misfolding
   YER073W_folding => YER073W_misfolding  (mitochondrion)

6502. YER073W Misfolding
   YER073W_misfolding => YER073W_subunit  (mitochondrion)

6503. YER086W folding into m
   YER086W_peptide => YER086W_folding  (mitochondrion)

6504. YER086W Misfolding
   YER086W_folding => YER086W_misfolding  (mitochondrion)

6505. YER086W Misfolding
   YER086W_misfolding => YER086W_subunit  (mitochondrion)

6506. YER087W folding into m
   YER087W_peptide => YER087W_folding  (mitochondrion)

6507. YER087W Misfolding
   YER087W_folding => YER087W_misfolding  (mitochondrion)

6508. YER087W Misfolding
   YER087W_misfolding => YER087W_subunit  (mitochondrion)

6509. YER091C ERAD misfold sec Kar2p complex
   19 H2O + 19 ATP + YER091C => 19 H+ + 19 phosphate + 19 ADP + YER091C_misf  (endoplasmic reticulum)

6510. YER091C_ERAD2B
   YER091C_misf => YER091C_misf_G1  (endoplasmic reticulum)

6511. YER091C_ER no real function3
   YER091C_misf_G1 => YER091C_misf_G2  (endoplasmic reticulum)

6512. YER091C_ER no real function4
   YER091C_misf_G2 => YER091C_misf_G3  (endoplasmic reticulum)

6513. YER091C_GPImisfoldII
   YER091C_misf_G3 => YER091C_misf_G4  (endoplasmic reticulum)

6514. YER091C_Survaliancecplx formation of misfoled protein_Yos9p_Hrd3p_Hrd1p_Usa1p_Der1p
   YER091C_misf_G4 => YER091C_misf_G5  (endoplasmic reticulum)

6515. YER091C_cycle_accumulation
   YER091C_misf => YER091C_misf2  (endoplasmic reticulum)

6516. YER091C cycle accumulation sec acc kar2p complex
   190 H2O + 190 ATP + YER091C_misf2 => 190 H+ + 190 phosphate + 190 ADP + YER091C_misfolding_acc  (endoplasmic reticulum)

6517. YER091C ERAD sec Dsk2p Rad23p Uba1p complex
   YER091C_misf_G6 => YER091C_misfolding  (cytoplasm)

6518. YER091C_degradation_misfolding_c
   YER091C_misfolding => YER091C_subunit  (cytoplasm)

6519. r_YER091C_subunit_degradation
   997 H2O + 997 ATP + YER091C_subunit => 997 H+ + 997 phosphate + 53 L-glutamate + 10 L-methionine + 65 L-alanine + 30 L-glutamine + 997 ADP + 48 L-aspartate + 42 L-glycine + 33 L-arginine + 34 L-asparagine + 48 L-serine + 3 L-cysteine + 12 L-histidine + 46 L-isoleucine + 38 L-proline + 43 L-threonine + 9 L-tryptophan + 25 L-tyrosine + 69 L-leucine + 61 L-lysine + 38 L-phenylalanine + 61 L-valine  (cytoplasm)

6520. YER091C_s_COPII_normal_ERGL1A_sec_Sec12p_Sar1p_Sec23p_Sec24p_Erv29p_Bet1p_Bos1p_complex Pre budding complex forming for soluble proteins
   H2O + GTP + YER091C => H+ + phosphate + GDP + YER091C_COP_coated  (endoplasmic reticulum)

6521. YER091C Mature
   YER091C => YER091C_mature  (Golgi)

6522. YER119C ERAD misfold sec Kar2p complex
   11 H2O + 11 ATP + YER119C => 11 H+ + 11 phosphate + 11 ADP + YER119C_misf  (endoplasmic reticulum)

6523. YER119C_ERAD2B
   YER119C_misf => YER119C_misf_G1  (endoplasmic reticulum)

6524. YER119C_ER no real function3
   YER119C_misf_G1 => YER119C_misf_G2  (endoplasmic reticulum)

6525. YER119C_ER no real function4
   YER119C_misf_G2 => YER119C_misf_G3  (endoplasmic reticulum)

6526. YER119C_GPImisfoldII
   YER119C_misf_G3 => YER119C_misf_G4  (endoplasmic reticulum)

6527. YER119C_Survaliancecplx formation of misfoled protein_Yos9p_Hrd3p_Hrd1p_Usa1p_Der1p
   YER119C_misf_G4 => YER119C_misf_G5  (endoplasmic reticulum)

6528. YER119C_cycle_accumulation
   YER119C_misf => YER119C_misf2  (endoplasmic reticulum)

6529. YER119C cycle accumulation sec acc kar2p complex
   110 H2O + 110 ATP + YER119C_misf2 => 110 H+ + 110 phosphate + 110 ADP + YER119C_misfolding_acc  (endoplasmic reticulum)

6530. YER119C ERAD sec Dsk2p Rad23p Uba1p complex
   YER119C_misf_G6 => YER119C_misfolding  (cytoplasm)

6531. YER119C_degradation_misfolding_c
   YER119C_misfolding => YER119C_subunit  (cytoplasm)

6532. r_YER119C_subunit_degradation
   555 H2O + 555 ATP + YER119C_subunit => 555 H+ + 555 phosphate + 13 L-glutamate + 14 L-methionine + 38 L-alanine + 12 L-glutamine + 555 ADP + 8 L-aspartate + 22 L-glycine + 15 L-arginine + 15 L-asparagine + 38 L-serine + 9 L-cysteine + 9 L-histidine + 50 L-isoleucine + 21 L-proline + 20 L-threonine + 3 L-tryptophan + 15 L-tyrosine + 58 L-leucine + 14 L-lysine + 21 L-phenylalanine + 33 L-valine  (cytoplasm)

6533. YER119C_COPII_TransM_ERGL1B_sec_Sec12p_Sar1p_Sec23p_Sec24p_Bet1p_Bos1p_complex Pre budding complex forming for soluble proteins
   H2O + GTP + YER119C => H+ + phosphate + GDP + YER119C_COP_coated  (endoplasmic reticulum)

6534. YER119C Mature
   YER119C => YER119C_mature  (Golgi)

6535. YER141W folding into m
   YER141W_peptide => YER141W_folding  (mitochondrion)

6536. YER141W Misfolding
   YER141W_folding => YER141W_misfolding  (mitochondrion)

6537. YER141W Misfolding
   YER141W_misfolding => YER141W_subunit  (mitochondrion)

6538. YER152C folding into n
   YER152C_peptide => YER152C_folding  (nucleus)

6539. YER152C Misfolding
   YER152C_folding => YER152C_misfolding  (nucleus)

6540. YER152C Misfolding
   YER152C_misfolding => YER152C_subunit  (nucleus)

6541. YER163C folding into n
   YER163C_peptide => YER163C_folding  (nucleus)

6542. YER163C Misfolding
   YER163C_folding => YER163C_misfolding  (nucleus)

6543. YER163C Misfolding
   YER163C_misfolding => YER163C_subunit  (nucleus)

6544. YER170W folding into m
   YER170W_peptide => YER170W_folding  (mitochondrion)

6545. YER170W Misfolding
   YER170W_folding => YER170W_misfolding  (mitochondrion)

6546. YER170W Misfolding
   YER170W_misfolding => YER170W_subunit  (mitochondrion)

6547. YER174C folding into n
   YER174C_peptide => YER174C_folding  (nucleus)

6548. YER174C Misfolding
   YER174C_folding => YER174C_misfolding  (nucleus)

6549. YER174C Misfolding
   YER174C_misfolding => YER174C_subunit  (nucleus)

6550. YER178W folding into m
   YER178W_peptide => YER178W_folding  (mitochondrion)

6551. YER178W Misfolding
   YER178W_folding => YER178W_misfolding  (mitochondrion)

6552. YER178W Misfolding
   YER178W_misfolding => YER178W_subunit  (mitochondrion)

6553. YER183C folding into m
   YER183C_peptide => YER183C_folding  (mitochondrion)

6554. YER183C Misfolding
   YER183C_folding => YER183C_misfolding  (mitochondrion)

6555. YER183C Misfolding
   YER183C_misfolding => YER183C_subunit  (mitochondrion)

6556. YFL001W folding into n
   YFL001W_peptide => YFL001W_folding  (nucleus)

6557. YFL001W Misfolding
   YFL001W_folding => YFL001W_misfolding  (nucleus)

6558. YFL001W Misfolding
   YFL001W_misfolding => YFL001W_subunit  (nucleus)

6559. YFL011W_degradation_misfolding_c
   YFL011W_misfolding => YFL011W_subunit  (cytoplasm)

6560. r_YFL011W_subunit_degradation
   709 H2O + 709 ATP + YFL011W_subunit => 709 H+ + 709 phosphate + 21 L-glutamate + 19 L-methionine + 32 L-alanine + 15 L-glutamine + 709 ADP + 14 L-aspartate + 53 L-glycine + 25 L-arginine + 15 L-asparagine + 45 L-serine + 12 L-cysteine + 2 L-histidine + 50 L-isoleucine + 20 L-proline + 35 L-threonine + 13 L-tryptophan + 23 L-tyrosine + 41 L-leucine + 23 L-lysine + 41 L-phenylalanine + 48 L-valine  (cytoplasm)

6561. YFL011W M8 GLNG Golgi N linked glycosylation I sec ManI complex
   3 H2O + YFL011W_M8 => 3 D-mannose + YFL011W_M8_M5  (Golgi)

6562. YFL011W M8 GLNG Golgi N linked glycosylation II sec ManII complex
   H2O + YFL011W_M8_M5 => D-mannose + YFL011W_M8_M3  (Golgi)

6563. YFL011W M8 GLNG Golgi N linked glycosylation III sec GnTI complex
   UDP-N-acetyl-alpha-D-glucosamine + YFL011W_M8_M3 => H+ + UDP + YFL011W_M8_GNG_M3GNA3  (Golgi)

6564. YFL011W M8 GLNG Golgi N linked glycosylation II sec GnTII complex
   UDP-N-acetyl-alpha-D-glucosamine + YFL011W_M8_GNG_M3GNA3 => H+ + UDP + YFL011W_M8_GNG_M3GNA4  (Golgi)

6565. YFL011W M8 GLNG Golgi N linked glycosylation II sec GalT complex
   2 UDP-D-galactose + YFL011W_M8_GNG_M3GNA4 => 2 UDP + YFL011W_M8_GNG_M3GNA4G2  (Golgi)

6566. YFL011W M8 GLNG Golgi N linked glycosylation II sec SiaT complex
   2 CMP-N-acetylneuraminate + YFL011W_M8_GNG_M3GNA4G2 => 2 CMP + YFL011W_M8_GNG_M3GNA4G2S2  (Golgi)

6567. YFL011W_M8_GNG_M3GNA4G2S2 Mature
   YFL011W_M8_GNG_M3GNA4G2S2 => YFL011W_M8_GNG_M3GNA4G2S2_mature  (Golgi)

6568. YFL017C folding into n
   YFL017C_peptide => YFL017C_folding  (nucleus)

6569. YFL017C Misfolding
   YFL017C_folding => YFL017C_misfolding  (nucleus)

6570. YFL017C Misfolding
   YFL017C_misfolding => YFL017C_subunit  (nucleus)

6571. YFL018C_DSB_PDI_BIP_NEFS_complex Formation of folding complex with Kar2ATP and disulfide bond formation
   12.5 H2O + 12.5 ATP + YFL018C => 12.5 H+ + 12.5 phosphate + 12.5 ADP + YFL018C_Kar2ATPcplx  (endoplasmic reticulum)

6572. YFL018C DSB ERAD sec Dsk2p Rad23p Uba1p complex
   YFL018C_DSB_misf_G6 => YFL018C_misfolding  (cytoplasm)

6573. YFL018C_degradation_misfolding_c
   YFL018C_misfolding => YFL018C_subunit  (cytoplasm)

6574. r_YFL018C_subunit_degradation
   648 H2O + 648 ATP + YFL018C_subunit => 648 H+ + 648 phosphate + 38 L-glutamate + 10 L-methionine + 45 L-alanine + 13 L-glutamine + 648 ADP + 24 L-aspartate + 48 L-glycine + 17 L-arginine + 25 L-asparagine + 24 L-serine + 5 L-cysteine + 14 L-histidine + 40 L-isoleucine + 15 L-proline + 27 L-threonine + L-tryptophan + 10 L-tyrosine + 37 L-leucine + 47 L-lysine + 17 L-phenylalanine + 43 L-valine  (cytoplasm)

6575. YFL018C_DSB Mature
   YFL018C_DSB => YFL018C_DSB_mature  (Golgi)

6576. YFL030W folding into m
   YFL030W_peptide => YFL030W_folding  (mitochondrion)

6577. YFL030W Misfolding
   YFL030W_folding => YFL030W_misfolding  (mitochondrion)

6578. YFL030W Misfolding
   YFL030W_misfolding => YFL030W_subunit  (mitochondrion)

6579. YFL054C ERAD misfold sec Kar2p complex
   16 H2O + 16 ATP + YFL054C => 16 H+ + 16 phosphate + 16 ADP + YFL054C_misf  (endoplasmic reticulum)

6580. YFL054C_ERAD2B
   YFL054C_misf => YFL054C_misf_G1  (endoplasmic reticulum)

6581. YFL054C_ER no real function3
   YFL054C_misf_G1 => YFL054C_misf_G2  (endoplasmic reticulum)

6582. YFL054C_ER no real function4
   YFL054C_misf_G2 => YFL054C_misf_G3  (endoplasmic reticulum)

6583. YFL054C_GPImisfoldII
   YFL054C_misf_G3 => YFL054C_misf_G4  (endoplasmic reticulum)

6584. YFL054C_Survaliancecplx formation of misfoled protein_Yos9p_Hrd3p_Hrd1p_Usa1p_Der1p
   YFL054C_misf_G4 => YFL054C_misf_G5  (endoplasmic reticulum)

6585. YFL054C_cycle_accumulation
   YFL054C_misf => YFL054C_misf2  (endoplasmic reticulum)

6586. YFL054C cycle accumulation sec acc kar2p complex
   160 H2O + 160 ATP + YFL054C_misf2 => 160 H+ + 160 phosphate + 160 ADP + YFL054C_misfolding_acc  (endoplasmic reticulum)

6587. YFL054C ERAD sec Dsk2p Rad23p Uba1p complex
   YFL054C_misf_G6 => YFL054C_misfolding  (cytoplasm)

6588. YFL054C_degradation_misfolding_c
   YFL054C_misfolding => YFL054C_subunit  (cytoplasm)

6589. r_YFL054C_subunit_degradation
   839 H2O + 839 ATP + YFL054C_subunit => 839 H+ + 839 phosphate + 36 L-glutamate + 17 L-methionine + 48 L-alanine + 16 L-glutamine + 839 ADP + 29 L-aspartate + 64 L-glycine + 33 L-arginine + 38 L-asparagine + 65 L-serine + 4 L-cysteine + 11 L-histidine + 36 L-isoleucine + 35 L-proline + 41 L-threonine + 13 L-tryptophan + 20 L-tyrosine + 46 L-leucine + 36 L-lysine + 26 L-phenylalanine + 33 L-valine  (cytoplasm)

6590. YFL054C_COPII_TransM_ERGL1B_sec_Sec12p_Sar1p_Sec23p_Sec24p_Bet1p_Bos1p_complex Pre budding complex forming for soluble proteins
   H2O + GTP + YFL054C => H+ + phosphate + GDP + YFL054C_COP_coated  (endoplasmic reticulum)

6591. YFL054C Mature
   YFL054C => YFL054C_mature  (Golgi)

6592. YFL055W ERAD misfold sec Kar2p complex
   14 H2O + 14 ATP + YFL055W => 14 H+ + 14 phosphate + 14 ADP + YFL055W_misf  (endoplasmic reticulum)

6593. YFL055W_ERAD2B
   YFL055W_misf => YFL055W_misf_G1  (endoplasmic reticulum)

6594. YFL055W_ER no real function3
   YFL055W_misf_G1 => YFL055W_misf_G2  (endoplasmic reticulum)

6595. YFL055W_ER no real function4
   YFL055W_misf_G2 => YFL055W_misf_G3  (endoplasmic reticulum)

6596. YFL055W_GPImisfoldII
   YFL055W_misf_G3 => YFL055W_misf_G4  (endoplasmic reticulum)

6597. YFL055W_Survaliancecplx formation of misfoled protein_Yos9p_Hrd3p_Hrd1p_Usa1p_Der1p
   YFL055W_misf_G4 => YFL055W_misf_G5  (endoplasmic reticulum)

6598. YFL055W_cycle_accumulation
   YFL055W_misf => YFL055W_misf2  (endoplasmic reticulum)

6599. YFL055W cycle accumulation sec acc kar2p complex
   140 H2O + 140 ATP + YFL055W_misf2 => 140 H+ + 140 phosphate + 140 ADP + YFL055W_misfolding_acc  (endoplasmic reticulum)

6600. YFL055W ERAD sec Dsk2p Rad23p Uba1p complex
   YFL055W_misf_G6 => YFL055W_misfolding  (cytoplasm)

6601. YFL055W_degradation_misfolding_c
   YFL055W_misfolding => YFL055W_subunit  (cytoplasm)

6602. r_YFL055W_subunit_degradation
   725 H2O + 725 ATP + YFL055W_subunit => 725 H+ + 725 phosphate + 21 L-glutamate + 7 L-methionine + 56 L-alanine + 8 L-glutamine + 725 ADP + 20 L-aspartate + 49 L-glycine + 22 L-arginine + 22 L-asparagine + 42 L-serine + 5 L-cysteine + 9 L-histidine + 50 L-isoleucine + 24 L-proline + 25 L-threonine + 12 L-tryptophan + 27 L-tyrosine + 59 L-leucine + 19 L-lysine + 35 L-phenylalanine + 47 L-valine  (cytoplasm)

6603. YFL055W_COPII_TransM_ERGL1B_sec_Sec12p_Sar1p_Sec23p_Sec24p_Bet1p_Bos1p_complex Pre budding complex forming for soluble proteins
   H2O + GTP + YFL055W => H+ + phosphate + GDP + YFL055W_COP_coated  (endoplasmic reticulum)

6604. YFL055W Mature
   YFL055W => YFL055W_mature  (Golgi)

6605. YFR019W ERAD misfold sec Kar2p complex
   57 H2O + 57 ATP + YFR019W => 57 H+ + 57 phosphate + 57 ADP + YFR019W_misf  (endoplasmic reticulum)

6606. YFR019W_ERAD2B
   YFR019W_misf => YFR019W_misf_G1  (endoplasmic reticulum)

6607. YFR019W_ER no real function3
   YFR019W_misf_G1 => YFR019W_misf_G2  (endoplasmic reticulum)

6608. YFR019W_ER no real function4
   YFR019W_misf_G2 => YFR019W_misf_G3  (endoplasmic reticulum)

6609. YFR019W_GPImisfoldII
   YFR019W_misf_G3 => YFR019W_misf_G4  (endoplasmic reticulum)

6610. YFR019W_Survaliancecplx formation of misfoled protein_Yos9p_Hrd3p_Hrd1p_Usa1p_Der1p
   YFR019W_misf_G4 => YFR019W_misf_G5  (endoplasmic reticulum)

6611. YFR019W_cycle_accumulation
   YFR019W_misf => YFR019W_misf2  (endoplasmic reticulum)

6612. YFR019W cycle accumulation sec acc kar2p complex
   570 H2O + 570 ATP + YFR019W_misf2 => 570 H+ + 570 phosphate + 570 ADP + YFR019W_misfolding_acc  (endoplasmic reticulum)

6613. YFR019W ERAD sec Dsk2p Rad23p Uba1p complex
   YFR019W_misf_G6 => YFR019W_misfolding  (cytoplasm)

6614. YFR019W_degradation_misfolding_c
   YFR019W_misfolding => YFR019W_subunit  (cytoplasm)

6615. r_YFR019W_subunit_degradation
   2961 H2O + 2961 ATP + YFR019W_subunit => 2961 H+ + 2961 phosphate + 130 L-glutamate + 43 L-methionine + 93 L-alanine + 79 L-glutamine + 2961 ADP + 133 L-aspartate + 88 L-glycine + 106 L-arginine + 184 L-asparagine + 279 L-serine + 26 L-cysteine + 60 L-histidine + 140 L-isoleucine + 106 L-proline + 165 L-threonine + 18 L-tryptophan + 79 L-tyrosine + 190 L-leucine + 174 L-lysine + 83 L-phenylalanine + 103 L-valine  (cytoplasm)

6616. YFR019W_s_COPII_normal_ERGL1A_sec_Sec12p_Sar1p_Sec23p_Sec24p_Erv29p_Bet1p_Bos1p_complex Pre budding complex forming for soluble proteins
   H2O + GTP + YFR019W => H+ + phosphate + GDP + YFR019W_COP_coated  (endoplasmic reticulum)

6617. YFR019W Mature
   YFR019W => YFR019W_mature  (Golgi)

6618. YFR033C folding into m
   YFR033C_peptide => YFR033C_folding  (mitochondrion)

6619. YFR033C Misfolding
   YFR033C_folding => YFR033C_misfolding  (mitochondrion)

6620. YFR033C Misfolding
   YFR033C_misfolding => YFR033C_subunit  (mitochondrion)

6621. YGL001C ERAD misfold sec Kar2p complex
   9 H2O + 9 ATP + YGL001C => 9 H+ + 9 phosphate + 9 ADP + YGL001C_misf  (endoplasmic reticulum)

6622. YGL001C_ERAD2B
   YGL001C_misf => YGL001C_misf_G1  (endoplasmic reticulum)

6623. YGL001C_ER no real function3
   YGL001C_misf_G1 => YGL001C_misf_G2  (endoplasmic reticulum)

6624. YGL001C_ER no real function4
   YGL001C_misf_G2 => YGL001C_misf_G3  (endoplasmic reticulum)

6625. YGL001C_GPImisfoldII
   YGL001C_misf_G3 => YGL001C_misf_G4  (endoplasmic reticulum)

6626. YGL001C_Survaliancecplx formation of misfoled protein_Yos9p_Hrd3p_Hrd1p_Usa1p_Der1p
   YGL001C_misf_G4 => YGL001C_misf_G5  (endoplasmic reticulum)

6627. YGL001C_cycle_accumulation
   YGL001C_misf => YGL001C_misf2  (endoplasmic reticulum)

6628. YGL001C cycle accumulation sec acc kar2p complex
   90 H2O + 90 ATP + YGL001C_misf2 => 90 H+ + 90 phosphate + 90 ADP + YGL001C_misfolding_acc  (endoplasmic reticulum)

6629. YGL001C ERAD sec Dsk2p Rad23p Uba1p complex
   YGL001C_misf_G6 => YGL001C_misfolding  (cytoplasm)

6630. YGL001C_degradation_misfolding_c
   YGL001C_misfolding => YGL001C_subunit  (cytoplasm)

6631. r_YGL001C_subunit_degradation
   453 H2O + 453 ATP + YGL001C_subunit => 453 H+ + 453 phosphate + 13 L-glutamate + 9 L-methionine + 27 L-alanine + 10 L-glutamine + 453 ADP + 28 L-aspartate + 26 L-glycine + 11 L-arginine + 20 L-asparagine + 15 L-serine + 5 L-cysteine + 10 L-histidine + 26 L-isoleucine + 19 L-proline + 18 L-threonine + 6 L-tryptophan + 10 L-tyrosine + 26 L-leucine + 26 L-lysine + 16 L-phenylalanine + 29 L-valine  (cytoplasm)

6632. YGL001C_s_COPII_normal_ERGL1A_sec_Sec12p_Sar1p_Sec23p_Sec24p_Erv29p_Bet1p_Bos1p_complex Pre budding complex forming for soluble proteins
   H2O + GTP + YGL001C => H+ + phosphate + GDP + YGL001C_COP_coated  (endoplasmic reticulum)

6633. YGL001C Mature
   YGL001C => YGL001C_mature  (Golgi)

6634. YGL006W ERAD misfold sec Kar2p complex
   29 H2O + 29 ATP + YGL006W => 29 H+ + 29 phosphate + 29 ADP + YGL006W_misf  (endoplasmic reticulum)

6635. YGL006W_ERAD2B
   YGL006W_misf => YGL006W_misf_G1  (endoplasmic reticulum)

6636. YGL006W_ER no real function3
   YGL006W_misf_G1 => YGL006W_misf_G2  (endoplasmic reticulum)

6637. YGL006W_ER no real function4
   YGL006W_misf_G2 => YGL006W_misf_G3  (endoplasmic reticulum)

6638. YGL006W_GPImisfoldII
   YGL006W_misf_G3 => YGL006W_misf_G4  (endoplasmic reticulum)

6639. YGL006W_Survaliancecplx formation of misfoled protein_Yos9p_Hrd3p_Hrd1p_Usa1p_Der1p
   YGL006W_misf_G4 => YGL006W_misf_G5  (endoplasmic reticulum)

6640. YGL006W_cycle_accumulation
   YGL006W_misf => YGL006W_misf2  (endoplasmic reticulum)

6641. YGL006W cycle accumulation sec acc kar2p complex
   290 H2O + 290 ATP + YGL006W_misf2 => 290 H+ + 290 phosphate + 290 ADP + YGL006W_misfolding_acc  (endoplasmic reticulum)

6642. YGL006W ERAD sec Dsk2p Rad23p Uba1p complex
   YGL006W_misf_G6 => YGL006W_misfolding  (cytoplasm)

6643. YGL006W_degradation_misfolding_c
   YGL006W_misfolding => YGL006W_subunit  (cytoplasm)

6644. r_YGL006W_subunit_degradation
   1524 H2O + 1524 ATP + YGL006W_subunit => 1524 H+ + 1524 phosphate + 64 L-glutamate + 29 L-methionine + 76 L-alanine + 43 L-glutamine + 1524 ADP + 73 L-aspartate + 66 L-glycine + 54 L-arginine + 73 L-asparagine + 102 L-serine + 17 L-cysteine + 13 L-histidine + 80 L-isoleucine + 39 L-proline + 62 L-threonine + 11 L-tryptophan + 25 L-tyrosine + 119 L-leucine + 83 L-lysine + 61 L-phenylalanine + 84 L-valine  (cytoplasm)

6645. YGL006W_COPII_TransM_ERGL1B_sec_Sec12p_Sar1p_Sec23p_Sec24p_Bet1p_Bos1p_complex Pre budding complex forming for soluble proteins
   H2O + GTP + YGL006W => H+ + phosphate + GDP + YGL006W_COP_coated  (endoplasmic reticulum)

6646. YGL006W Mature
   YGL006W => YGL006W_mature  (Golgi)

6647. YGL008C ERAD misfold sec Kar2p complex
   23 H2O + 23 ATP + YGL008C => 23 H+ + 23 phosphate + 23 ADP + YGL008C_misf  (endoplasmic reticulum)

6648. YGL008C_ERAD2B
   YGL008C_misf => YGL008C_misf_G1  (endoplasmic reticulum)

6649. YGL008C_ER no real function3
   YGL008C_misf_G1 => YGL008C_misf_G2  (endoplasmic reticulum)

6650. YGL008C_ER no real function4
   YGL008C_misf_G2 => YGL008C_misf_G3  (endoplasmic reticulum)

6651. YGL008C_GPImisfoldII
   YGL008C_misf_G3 => YGL008C_misf_G4  (endoplasmic reticulum)

6652. YGL008C_Survaliancecplx formation of misfoled protein_Yos9p_Hrd3p_Hrd1p_Usa1p_Der1p
   YGL008C_misf_G4 => YGL008C_misf_G5  (endoplasmic reticulum)

6653. YGL008C_cycle_accumulation
   YGL008C_misf => YGL008C_misf2  (endoplasmic reticulum)

6654. YGL008C cycle accumulation sec acc kar2p complex
   230 H2O + 230 ATP + YGL008C_misf2 => 230 H+ + 230 phosphate + 230 ADP + YGL008C_misfolding_acc  (endoplasmic reticulum)

6655. YGL008C ERAD sec Dsk2p Rad23p Uba1p complex
   YGL008C_misf_G6 => YGL008C_misfolding  (cytoplasm)

6656. YGL008C_degradation_misfolding_c
   YGL008C_misfolding => YGL008C_subunit  (cytoplasm)

6657. r_YGL008C_subunit_degradation
   1193 H2O + 1193 ATP + YGL008C_subunit => 1193 H+ + 1193 phosphate + 54 L-glutamate + 25 L-methionine + 90 L-alanine + 27 L-glutamine + 1193 ADP + 59 L-aspartate + 76 L-glycine + 33 L-arginine + 26 L-asparagine + 59 L-serine + 9 L-cysteine + 14 L-histidine + 64 L-isoleucine + 36 L-proline + 57 L-threonine + 15 L-tryptophan + 22 L-tyrosine + 86 L-leucine + 48 L-lysine + 38 L-phenylalanine + 81 L-valine  (cytoplasm)

6658. YGL008C_COPII_TransM_ERGL1B_sec_Sec12p_Sar1p_Sec23p_Sec24p_Bet1p_Bos1p_complex Pre budding complex forming for soluble proteins
   H2O + GTP + YGL008C => H+ + phosphate + GDP + YGL008C_COP_coated  (endoplasmic reticulum)

6659. YGL008C Mature
   YGL008C => YGL008C_mature  (Golgi)

6660. YGL012W ERAD misfold sec Kar2p complex
   12 H2O + 12 ATP + YGL012W => 12 H+ + 12 phosphate + 12 ADP + YGL012W_misf  (endoplasmic reticulum)

6661. YGL012W_ERAD2B
   YGL012W_misf => YGL012W_misf_G1  (endoplasmic reticulum)

6662. YGL012W_ER no real function3
   YGL012W_misf_G1 => YGL012W_misf_G2  (endoplasmic reticulum)

6663. YGL012W_ER no real function4
   YGL012W_misf_G2 => YGL012W_misf_G3  (endoplasmic reticulum)

6664. YGL012W_GPImisfoldII
   YGL012W_misf_G3 => YGL012W_misf_G4  (endoplasmic reticulum)

6665. YGL012W sec Cue1p Ubc6p Ubc7p Hrd1p Hrd3p Der1p complex
   YGL012W_misf_G4 => YGL012W_misf_G5  (endoplasmic reticulum)

6666. YGL012W_ERADM2_sec_Cue1p_Ubc6p_Ubc7p_Doa10p_complex
   YGL012W_misf_G4 => YGL012W_misf_G5  (endoplasmic reticulum)

6667. YGL012W_cycle_accumulation
   YGL012W_misf => YGL012W_misf2  (endoplasmic reticulum)

6668. YGL012W cycle accumulation sec acc kar2p complex
   120 H2O + 120 ATP + YGL012W_misf2 => 120 H+ + 120 phosphate + 120 ADP + YGL012W_misfolding_acc  (endoplasmic reticulum)

6669. YGL012W ERAD sec Dsk2p Rad23p Uba1p complex
   YGL012W_misf_G6 => YGL012W_misfolding  (cytoplasm)

6670. YGL012W_degradation_misfolding_c
   YGL012W_misfolding => YGL012W_subunit  (cytoplasm)

6671. r_YGL012W_subunit_degradation
   614 H2O + 614 ATP + YGL012W_subunit => 614 H+ + 614 phosphate + 17 L-glutamate + 16 L-methionine + 24 L-alanine + 15 L-glutamine + 614 ADP + 15 L-aspartate + 30 L-glycine + 12 L-arginine + 16 L-asparagine + 16 L-serine + 12 L-cysteine + 15 L-histidine + 28 L-isoleucine + 23 L-proline + 29 L-threonine + 20 L-tryptophan + 38 L-tyrosine + 52 L-leucine + 30 L-lysine + 39 L-phenylalanine + 27 L-valine  (cytoplasm)

6672. YGL012W_COPII_TransM_ERGL1B_sec_Sec12p_Sar1p_Sec23p_Sec24p_Bet1p_Bos1p_complex Pre budding complex forming for soluble proteins
   H2O + GTP + YGL012W => H+ + phosphate + GDP + YGL012W_COP_coated  (endoplasmic reticulum)

6673. YGL012W Mature
   YGL012W => YGL012W_mature  (Golgi)

6674. YGL012W_mature_GLER3_final demand
   YGL012W_mature => YGL012W_folding  (endoplasmic reticulum)

6675. YGL022W_degradation_misfolding_c
   YGL022W_misfolding => YGL022W_subunit  (cytoplasm)

6676. r_YGL022W_subunit_degradation
   906 H2O + 906 ATP + YGL022W_subunit => 906 H+ + 906 phosphate + 24 L-glutamate + 22 L-methionine + 59 L-alanine + 13 L-glutamine + 906 ADP + 37 L-aspartate + 45 L-glycine + 31 L-arginine + 19 L-asparagine + 48 L-serine + 4 L-cysteine + 12 L-histidine + 55 L-isoleucine + 26 L-proline + 42 L-threonine + 21 L-tryptophan + 37 L-tyrosine + 69 L-leucine + 31 L-lysine + 51 L-phenylalanine + 52 L-valine  (cytoplasm)

6677. YGL022W M8 GLNG Golgi N linked glycosylation I sec ManI complex
   9 H2O + YGL022W_M8 => 9 D-mannose + YGL022W_M8_M5  (Golgi)

6678. YGL022W M8 GLNG Golgi N linked glycosylation II sec ManII complex
   3 H2O + YGL022W_M8_M5 => 3 D-mannose + YGL022W_M8_M3  (Golgi)

6679. YGL022W M8 GLNG Golgi N linked glycosylation III sec GnTI complex
   3 UDP-N-acetyl-alpha-D-glucosamine + YGL022W_M8_M3 => 3 H+ + 3 UDP + YGL022W_M8_GNG_M3GNA3  (Golgi)

6680. YGL022W M8 GLNG Golgi N linked glycosylation II sec GnTII complex
   3 UDP-N-acetyl-alpha-D-glucosamine + YGL022W_M8_GNG_M3GNA3 => 3 H+ + 3 UDP + YGL022W_M8_GNG_M3GNA4  (Golgi)

6681. YGL022W M8 GLNG Golgi N linked glycosylation II sec GalT complex
   6 UDP-D-galactose + YGL022W_M8_GNG_M3GNA4 => 6 UDP + YGL022W_M8_GNG_M3GNA4G2  (Golgi)